One subsystem of 2014_11_19_rxns_removed (marichards/methanococcus), a genome-scale metabolic model of an organism or community that the file does not name: 6 reactions and 4 genes.
The model file names no subsystems; reactions are grouped by the subsystem or pathway that their identifiers have in BiGG, VMH, KEGG or MetaCyc, so a group may be only a fragment of its pathway.

1. ATP:4-amino-5-hydroxymethyl-2-methylpyrimidine 5-phosphotransferase, EC 2.7.1.49
   ATP + Toxopyrimidine <-> ADP + 4-Amino-5-phosphomethyl-2-methylpyrimidine  (cytosol)
   Genes: mmp1639

2. ATP:4-amino-2-methyl-5-phosphomethylpyrimidine phosphotransferase, EC 2.7.4.7
   ATP + 4-Amino-5-phosphomethyl-2-methylpyrimidine <-> ADP + 4-Amino-2-methyl-5-diphosphomethylpyrimidine  (cytosol)
   Genes: mmp1639

3. 2-Methyl-4-amino-5-hydroxymethylpyrimidine-diphosphate:4-methyl-5-, EC 2.5.1.3
   H + 4-Amino-2-methyl-5-diphosphomethylpyrimidine + 4-Methyl-5-2-phosphoethyl-thiazole <-> PPi + Thiamine_phosphate  (cytosol)
   Genes: mmp1139

4. ATP:thiamin-phosphate phosphotransferase, EC 2.7.4.16
   ATP + Thiamine_phosphate <-> ADP + TPP  (cytosol)
   Genes: mmp1124

5. ATP:4-methyl-5-(2-hydroxyethyl)-thiazole 2-phosphotransferase, EC 2.7.1.50
   ATP + 4-Methyl-5-2-hydroxyethyl-thiazole <-> ADP + 4-Methyl-5-2-phosphoethyl-thiazole  (cytosol)
   Genes: mmp1138

6. ATP:thiamine phosphotransferase, EC 2.7.1.89
   ATP + Thiamin -> ADP + Thiamine_phosphate  (cytosol)

Genes: mmp1639, mmp1139, mmp1124, mmp1138

Subsystem: Thiamine metabolism